A KEGG organism pathway
Organism: Shewanella sp. Arc9-LZ (Prokaryotes > Bacteria > other Gammaproteobacteria > Shewanella)
Projected from a reference pathway through KEGG orthologs, so not all of it need apply to this organism.

Reactions:
  1,3,4,6-Tetrachloro-1,4-cyclohexadiene => 2,4,5-Trichloro-2,5-cyclohexadiene-1-ol. 1,3,4,6-Tetrachloro-1,4-cyclohexadiene + H2O <=> 2,4,5-Trichloro-2,5-cyclohexadiene-1-ol + Hydrochloric acid (R05369, EC 3.8.1.5). Catalysed by haloalkane dehalogenase: GUY17_10835, GUY17_19110.
  2,4,5-Trichloro-2,5-cyclohexadiene-1-ol => 2,5-Dichloro-2,5-cyclohexadiene-1,4-diol. 2,4,5-Trichloro-2,5-cyclohexadiene-1-ol + H2O <=> 2,5-Dichloro-2,5-cyclohexadiene-1,4-diol + Hydrochloric acid (R05370, EC 3.8.1.5). Catalysed by haloalkane dehalogenase: GUY17_10835, GUY17_19110.
  2,5-Dichloro-carboxymethylenebut-2-en-4-olide => 2,5-Dichloro-4-oxohex-2-enedioate. 2,5-Dichloro-carboxymethylenebut-2-en-4-olide + H2O <=> 2,5-Dichloro-4-oxohex-2-enedioate (R06835, EC 3.1.1.45). Catalysed by carboxymethylenebutenolidase: GUY17_02840, GUY17_10975.
  Chloroacetic acid => Glycolate. Chloroacetic acid + H2O <=> Glycolate + Hydrochloric acid (R05287, EC 3.8.1.2). Catalysed by 2-haloacid dehalogenase: GUY17_11405, GUY17_20450.
  cis-2-Chloro-4-carboxymethylenebut-2-en-1,4-olide => 2-Chloromaleylacetate. cis-2-Chloro-4-carboxymethylenebut-2-en-1,4-olide + H2O <=> 2-Chloromaleylacetate (R05511, EC 3.1.1.45). Catalysed by carboxymethylenebutenolidase: GUY17_02840, GUY17_10975.
  trans-4-Carboxymethylenebut-2-en-4-olide => 2-Maleylacetate. trans-4-Carboxymethylenebut-2-en-4-olide + H2O <=> 2-Maleylacetate (R06838, EC 3.1.1.45). Catalysed by carboxymethylenebutenolidase: GUY17_02840, GUY17_10975.
  cis-4-Carboxymethylenebut-2-en-4-olide => 2-Maleylacetate. cis-4-Carboxymethylenebut-2-en-4-olide + H2O <=> 2-Maleylacetate (R03893, EC 3.1.1.45). Catalysed by carboxymethylenebutenolidase: GUY17_02840, GUY17_10975.
  Protoanemonin => cis-Acetylacrylate. Protoanemonin + H2O <=> cis-Acetylacrylate (R05510, EC 3.1.1.45). Catalysed by carboxymethylenebutenolidase: GUY17_02840, GUY17_10975.
  beta-1,2,3,4,5,6-Hexachlorocyclohexane => beta-2,3,4,5,6-Pentachlorocyclohexanol. beta-1,2,3,4,5,6-Hexachlorocyclohexane + H2O <=> beta-2,3,4,5,6-Pentachlorocyclohexanol + Hydrochloric acid (R07669, EC 3.8.1.5). Catalysed by haloalkane dehalogenase: GUY17_10835, GUY17_19110.
  beta-2,3,4,5,6-Pentachlorocyclohexanol => beta-2,3,5,6-Tetrachloro-1,4-cyclohexanediol. beta-2,3,4,5,6-Pentachlorocyclohexanol + H2O <=> beta-2,3,5,6-Tetrachloro-1,4-cyclohexanediol + Hydrochloric acid (R07670, EC 3.8.1.5). Catalysed by haloalkane dehalogenase: GUY17_10835, GUY17_19110.
  2,3,5-Trichlorodienelactone => 2,3,5-Trichloromaleylacetate. 2,3,5-Trichlorodienelactone + H2O <=> 2,3,5-Trichloromaleylacetate (R09136, EC 3.1.1.45). Catalysed by carboxymethylenebutenolidase: GUY17_02840, GUY17_10975.

The pathway described above: Chlorocyclohexane and chlorobenzene degradation - Shewanella sp. Arc9-LZ
KEGG pathway shea00361
Class: Metabolism > Xenobiotics biodegradation and metabolism
